Hexuronide and Hexuronate Degradation (SMP0437289)

Organism: Bacteroides sp. 9_1_42FAA
Category: Metabolite Pathway / Metabolic
Propagated by homology from SMP0000854

Summary:
Beta-D-glucuronosides, D-glucuronate and D-fructuronate can be used as a source of carbon for E.coli. They are imported into E.coli's periplasmic space by membrane-associated protein (UidC/gusC), and are further imported into cytoplasm by hydrogen symporter. Beta-glucuronides undergoes hydrolysis by beta-D-glucuronidase to form D-glucuronate. D-glucuronate is isomerized by D-glucuronate isomerase to form D-fructuronate. D-fructuronate is further reduced to D-mannonate by D-mannonate oxidoreductase. D-mannonate dehydratase dehydrated to yield 2-dehydro-3-deoxy-D-gluconate. At this point, a common enzyme, 2-keto-3-deoxygluconokinase, phosphorylates 2-dehydro-3-deoxy-D-gluconate to yield 2-dehydro-3-deoxy-D-gluconate-6-phosphate. This product is then process by KHG/KDPG aldolase which in turn produces D-Glyceraldehyde 3-phosphate and Pyruvic Acid which then go into their respective sub pathways: glycolysis and pyruvate dehydrogenase. The pathway can also start from 3 other points: a hydrogen ion symporter (gluconate/fructuronate transporter GntP) of D-fructuronate, a hydrogen ion symporter (Hexuronate transporter) of aldehydo-D-galacturonate that spontaneously turns into D-tagaturonate. This compound can also be obtained by the reaction of aldehydo-L-galactonate with a NAD dependent l-galactonate oxidoreductase resulting in the release of NADH, hydrogen ion. Tagaturonate then undergoes an NADH-dependent reduction to D-altronate through an altronate oxidoreductase. D-altronate undergoes dehydration to yield 2-dehydro-3-deoxy-D-gluconate, the third and last point where the reaction can start from a hydrogen symporter of a 2-dehydro-3-deoy-D-gluconate.